One subsystem of metaCycRxns (SysBioChalmers/RAVEN), a genome-scale metabolic model of an organism or community that the file does not name: 12 reactions.

1. retinol: NADP+ oxidoreductase, EC 1.1.1.300
   Retinol + NADP ⇌ NADPH + H+ + Retinal

2. RXN-12549
   Retinol + Retinol-Binding-Proteins ⇌ RPB-Retinol

3. RXN-12552
   hn + Rhodopsins → Metarhodopsins-II

4. RXN-12553
   Metarhodopsins-II + H+ + H2O → Aporhodopsins + Retinal

5. RXN-12546
   Aporhodopsins + Retinal-IRBPs → IRBPs + H+ + Rhodopsins + H2O
   Evidence: PMID 4472816

6. interphotoreceptor retinoid-binding protein
   11-cis-Retinal + IRBPs → Retinal-IRBPs

7. RPE65 (gene name), EC 3.1.1.64
   All-trans-Retinyl-Esters + H2O → 11-cis-Retinol + Fatty-Acids + H+

8. RXN-12555
   11-cis-Retinol + RALBP → 11C-Retinol-RALBPs

9. 11-cis-retinol dehydrogenase, EC 1.1.1.315
   11C-Retinol-RALBPs + NAD → 11C-Retinal-RALBPs + NADH + H+

10. RXN-12556
   11C-Retinal-RALBPs → 11-cis-Retinal + RALBP

11. LRAT, EC 2.3.1.135
   CRPB-all-trans-Retinol + Lecithin → 2-Acylglycero-Phosphocholines + All-trans-Retinyl-Esters + Cellular-Retinol-Binding-Proteins

12. RXN-12548
   Retinol + Cellular-Retinol-Binding-Proteins → CRPB-all-trans-Retinol

Subsystem: the visual cycle I (vertebrates)